Folate Metabolism in Escherichia coli (genome 562.15191)
Subsystem of BiGGr 562_15191, a genome-scale metabolic model of Escherichia coli (genome 562.15191). It holds 7 reactions and 8 genes.
The model file names no subsystems; reactions are grouped by the subsystem or pathway that their identifiers have in BiGG, VMH, KEGG or MetaCyc, so a group may be only a fragment of its pathway.

1. Glycolaldehyde dehydrogenase, EC 1.2.1.21
   (Z)-1,2-ethenediol + H2O + NAD(1-) => glycolate + 2 hydron + NADH(2-)  (cytosol)
   Genes: GHDKKOLI_01671

2. methenyltetrahydrofolate cyclohydrolase, EC 1.5.1.15, 3.5.4.9
   H2O + (6R)-5,10-methenyltetrahydrofolate <=> (6R)-10-formyltetrahydrofolate(2-) + hydron  (cytosol)
   Genes: GHDKKOLI_00558

3. formyltetrahydrofolate deformylase, EC 3.5.1.10
   (6R)-10-formyltetrahydrofolate(2-) + H2O => formate + hydron + (6S)-5,6,7,8-tetrahydrofolate(2-)  (cytosol)
   Genes: GHDKKOLI_01435

4. formate-tetrahydrofolate ligase, EC 6.3.4.3
   ATP(4-) + formate + (6S)-5,6,7,8-tetrahydrofolate(2-) => (6R)-10-formyltetrahydrofolate(2-) + ADP(3-) + phosphate  (cytosol)

5. Glycine Cleavage System, EC 1.4.4.2, 1.8.1.4, 2.1.2.10
   glycine + NAD(1-) + (6S)-5,6,7,8-tetrahydrofolate(2-) => CO2 + (6R)-5,10-methylenetetrahydrofolate(2-) + NADH(2-) + ammonium  (cytosol)
   Genes: GHDKKOLI_03136 and GHDKKOLI_03135 and GHDKKOLI_00113 and GHDKKOLI_03137

6. methylenetetrahydrofolate dehydrogenase (NADP), EC 1.5.1.5
   (6R)-5,10-methylenetetrahydrofolate(2-) + NADP(3-) <=> (6R)-5,10-methenyltetrahydrofolate + NADPH(4-)  (cytosol)
   Genes: GHDKKOLI_00558

7. Aminomethyltransferase, EC 2.1.2.10
   H2O + (6R)-5,10-methenyltetrahydrofolate => (6S)-5-formyltetrahydrofolate(2-) + hydron  (cytosol)
   Genes: GHDKKOLI_02799

Genes: GHDKKOLI_01435, GHDKKOLI_03136, GHDKKOLI_03135, GHDKKOLI_00113, GHDKKOLI_03137, GHDKKOLI_00558, GHDKKOLI_01671, GHDKKOLI_02799